One subsystem of Path2Models BMID000000140746, a genome-scale metabolic model of Citrobacter rodentium (strain ICC168): 16 reactions and 27 genes.
The model assigns no subsystems; reactions are grouped by the KEGG pathway of their KEGG reaction, so a group may be only a fragment of its pathway. Arrows are two-way because the pipeline did not curate directions.

1. O3-acetyl-L-serine:hydrogen-sulfide 2-amino-2-carboxyethyltransferase, EC 2.5.1.47, 2.5.1.49, 2.5.1.65, 4.2.99.8
   acetate + L-cysteine zwitterion <-> O-acetyl-L-serine zwitterion + hydrogen sulfide  (intracellular)
   Genes: ROD_05021 or ROD_23731 or ROD_23821 or MetaCyc_GJIG_2399_MONOMER or MetaCyc_GJIG_2407_MONOMER

2. acetyl-CoA:L-serine O-acetyltransferase, EC 2.3.1.30
   CoA + O-acetyl-L-serine zwitterion <-> acetyl-CoA(4-) + L-serine  (intracellular)
   Genes: ROD_42091 or MetaCyc_GJIG_4254_MONOMER

3. O4-succinyl-L-homoserine:hydrogen sulfide S-(3-amino-3-carboxypropyl)transferase, EC 2.5.1.-, 2.5.1.48, 4.2.99.9
   O-succinyl-L-homoserinate(1-) + hydrogen sulfide <-> homocysteine zwitterion + succinate(2-)  (intracellular)
   Genes: ROD_38041

4. Taurine, 2-oxoglutarate:O2 oxidoreductase (sulfite-forming), EC 1.14.11.17
   CO(2) + ammonioacetaldehyde + succinate(2-) + HSO(3)(-) <-> 2-oxoglutarate + taurine + dioxygen  (intracellular)
   Genes: ROD_04131 or MetaCyc_GJIG_429_MONOMER

5. alkanesulfonate, reduced-FMN:oxygen oxidoreductase, EC 1.14.14.5
   2 H(+) + H2O + aldehyde + flavin mononucleotide + HSO(3)(-) <-> FMNH2 + dioxygen + an alkanesulfonate  (intracellular)
   Genes: MetaCyc_GJIG_1030_MONOMER

6. hydrogen-sulfide:NADP+ oxidoreductase, EC 1.8.1.2, 1.8.2.2
   3 H2O + 3 NADP(+) + hydrogen sulfide <-> 3 H(+) + 3 NADPH + HSO(3)(-)  (intracellular)
   Genes: ROD_30421 or ROD_30431 or MetaCyc_GJIG_3075_MONOMER or MetaCyc_GJIG_3076_MONOMER

7. adenosine 3',5'-bisphosphate,sulfite:oxidized-thioredoxin oxidoreductase (3'-phosphoadenosine-5'-phosphosulfate -forming), EC 1.8.4.8
   H(+) + thioredoxin disulfide + adenosine 3',5'-bisphosphate + HSO(3)(-) <-> thioredoxin + 3'-phosphoadenosine-5'-phosphosulfate  (intracellular)
   Genes: ROD_30441 or MetaCyc_GJIG_3077_MONOMER

8. ATP:adenylylsulfate 3'-phosphotransferase, EC 2.7.1.25
   H(+) + 3'-phosphoadenosine-5'-phosphosulfate + ADP <-> adenosine 5'-phosphosulfate + ATP  (intracellular)
   Genes: ROD_30591 or ROD_32691 or MetaCyc_GJIG_3091_MONOMER

9. ATP:sulfate adenylyltransferase, EC 2.7.7.4
   H(+) + ATP + sulfate <-> diphosphate(3-) + adenosine 5'-phosphosulfate  (intracellular)
   Genes: ROD_30571 or ROD_30581 or MetaCyc_GJIG_3089_MONOMER or MetaCyc_GJIG_3090_MONOMER

10. 3'-Phospho-5'-adenylyl sulfate 3'-phosphohydrolase, EC 3.1.3.7
   H2O + 3'-phosphoadenosine-5'-phosphosulfate <-> adenosine 5'-phosphosulfate + phosphate  (intracellular)
   Genes: ROD_32691 or ROD_30591

11. ADP:sulfate adenylyltransferase, EC 2.7.7.5
   H(+) + sulfate + ADP <-> adenosine 5'-phosphosulfate + phosphate  (intracellular)
   Genes: ROD_30571 or ROD_30581

12. Adenylylsulfate sulfohydrolase, EC 3.6.2.1
   H2O + adenosine 5'-phosphosulfate <-> 2 H(+) + AMP + sulfate  (intracellular)
   Genes: ROD_30571 or ROD_30581

13. Hydrogen-sulfide:ferredoxin oxidoreductase, EC 1.8.7.1
   8 H(+) + 3 reduced ferredoxin + HSO(3)(-) <-> 3 oxidized ferredoxin + 3 H2O + hydrogen sulfide  (intracellular)
   Genes: ROD_30421 or ROD_30431

14. hydrogen-sulfide:acceptor oxidoreductase, EC 1.8.99.1
   3 H2O + hydrogen sulfide + an oxidized electron acceptor <-> 6 H(+) + AH2 + HSO(3)(-)  (intracellular)
   Genes: ROD_30421 or ROD_30431

15. thiosulfate:cyanide sulfurtranserase, EC 2.8.1.1
   H(+) + hydrogen cyanide + trioxidosulfanidosulfate(1-) <-> H(+) + isothiocyanic acid + HSO(3)(-)  (intracellular)
   Genes: MetaCyc_GJIG_1316_MONOMER or MetaCyc_GJIG_4443_MONOMER

16. Succinyl-CoA:L-homoserine O-succinyltransferase, EC 2.3.1.46
   CoA + O-succinyl-L-homoserinate(1-) <-> L-homoserine zwitterion + succinyl-CoA(5-)  (intracellular)
   Genes: ROD_37441

Subsystem: Sulfur metabolism